One subsystem of finalModels (diCenzo-GC/S_meliloti_pSymA_swapping), a genome-scale metabolic model of an organism or community that the file does not name: 21 reactions and 35 genes.
The model file names no subsystems; reactions are grouped by the subsystem or pathway that their identifiers have in BiGG, VMH, KEGG or MetaCyc, so a group may be only a fragment of its pathway.

1. ATP:D-ribose 5-phosphotransferase, EC 2.7.1.15
   ATP + D-Ribose ⇌ ADP + ribose-5-phosphate  (cytosol)
   Genes: Annotated_BL225C.CDS.7198

2. ATP:D-ribose-5-phosphate pyrophosphotransferase, EC 2.7.6.1
   ATP + ribose-5-phosphate ⇌ AMP + PRPP  (cytosol)
   Genes: Annotated_BL225C.CDS.9307

3. D-Ribose-5-phosphate ketol-isomerase, EC 5.3.1.6
   ribose-5-phosphate ⇌ D-Ribulose5-phosphate  (cytosol)
   Genes: (Annotated_BL225C.CDS.9181 or Annotated_BL225C.CDS.13014) or Annotated_BL225C.CDS.8741

4. D-Ribulose-5-phosphate 3-epimerase, EC 5.1.3.1
   D-Ribulose5-phosphate ⇌ D-Xylulose5-phosphate  (cytosol)
   Genes: Annotated_BL225C.CDS.8642 or Annotated_BL225C.CDS.13184

5. D-Xylulose 5-phosphate D-glyceraldehyde-3-phosphate-lyase, EC 4.1.2.22, 4.1.2.9
   H+ + Phosphate + D-Xylulose5-phosphate → H2O + Glyceraldehyde3-phosphate + Acetylphosphate  (cytosol)
   Genes: (Annotated_BL225C.CDS.10348) or (Annotated_BL225C.CDS.11287)

6. 2-Deoxy-D-ribose-5-phosphate acetaldehyde-lyase, EC 4.1.2.4
   deoxyribose-5-phosphate ⇌ Glyceraldehyde3-phosphate + Acetaldehyde  (cytosol)
   Genes: Annotated_BL225C.CDS.9520 or Annotated_BL225C.CDS.12588

7. Sedoheptulose-7-phosphate:D-glyceraldehyde-3-phosphate, EC 2.2.1.1
   Glyceraldehyde3-phosphate + Sedoheptulose7-phosphate ⇌ ribose-5-phosphate + D-Xylulose5-phosphate  (cytosol)
   Genes: (Annotated_BL225C.CDS.9727 or Annotated_BL225C.CDS.13179 or Annotated_BL225C.CDS.9530) or Annotated_BL225C.CDS.8584 or Annotated_BL225C.CDS.8585

8. D-Ribose 1,5-phosphomutase, EC 5.4.2.2, 5.4.2.7
   Ribose 1-phosphate ⇌ ribose-5-phosphate  (cytosol)
   Genes: Annotated_BL225C.CDS.10378

9. Sedoheptulose-7-phosphate:D-glyceraldehyde-3-phosphate, EC 2.2.1.2
   Glyceraldehyde3-phosphate + Sedoheptulose7-phosphate ⇌ D-fructose-6-phosphate + D-Erythrose4-phosphate  (cytosol)
   Genes: Annotated_BL225C.CDS.10001

10. 2-dehydro-3-deoxy-D-gluconate-6-phosphate, EC 4.1.2.-, 4.1.2.14
   2-Keto-3-deoxy-6-phosphogluconate ⇌ Pyruvate + Glyceraldehyde3-phosphate  (cytosol)
   Genes: Annotated_BL225C.CDS.9515 or Annotated_BL225C.CDS.9846

11. D-Glucono-1,5-lactone lactonohydrolase, EC 3.1.1.17
   H2O + Gluconolactone → H+ + GLCN  (cytosol)
   Genes: Annotated_BL225C.CDS.11041 or Annotated_BL225C.CDS.12938

12. D-gluconate hydro-lyase, EC 4.2.1.140, 4.2.1.39
   GLCN → H2O + 2-keto-3-deoxygluconate  (cytosol)
   Genes: Annotated_BL225C.CDS.10965 or Annotated_BL225C.CDS.12886

13. ATP:2-dehydro-3-deoxy-D-gluconate 6-phosphotransferase, EC 2.7.1.178, 2.7.1.45
   ATP + 2-keto-3-deoxygluconate ⇌ ADP + 2-Keto-3-deoxy-6-phosphogluconate  (cytosol)
   Genes: Annotated_BL225C.CDS.9365

14. ATP:D-Gluconate 6-phosphotransferase, EC 2.7.1.12
   ATP + GLCN ⇌ ADP + 6-Phospho-D-gluconate  (cytosol)
   Genes: Annotated_BL225C.CDS.12689 or Annotated_BL225C.CDS.12464

15. 6-Phospho-D-gluconate:NADP+ 2-oxidoreductase (decarboxylating), EC 1.1.1.351, 1.1.1.44
   NADP + 6-Phospho-D-gluconate → NADPH + CO2 + D-Ribulose5-phosphate  (cytosol)
   Genes: Annotated_BL225C.CDS.8877

16. 6-Phospho-D-gluconate hydro-lyase, EC 4.2.1.12
   6-Phospho-D-gluconate → H2O + 2-Keto-3-deoxy-6-phosphogluconate  (cytosol)
   Genes: Annotated_BL225C.CDS.7454 or Annotated_BL225C.CDS.11065

17. D-Gluconate:(acceptor) 2-oxidoreductase, EC 1.1.99.3
   FAD + GLCN ⇌ FADH2 + 2-Dehydro-D-gluconate  (cytosol)
   Genes: Annotated_BL225C.CDS.11401 or Annotated_BL225C.CDS.11402

18. beta-D-Glucose-6-phosphate:NADP+ 1-oxoreductase, EC 1.1.1.49
   NADP + beta-D-Glucose 6-phosphate ⇌ NADPH + H+ + 6-phospho-D-glucono-1-5-lactone  (cytosol)
   Genes: Annotated_BL225C.CDS.7456

19. 6-Phospho-D-glucono-1,5-lactone lactonohydrolase, EC 3.1.1.31
   H2O + 6-phospho-D-glucono-1-5-lactone → H+ + 6-Phospho-D-gluconate  (cytosol)
   Genes: Annotated_BL225C.CDS.7455

20. 2-Deoxy-D-ribose 1-phosphate 1,5-phosphomutase, EC 5.4.2.7
   deoxyribose-1-phosphate ⇌ deoxyribose-5-phosphate  (cytosol)
   Genes: Annotated_BL225C.CDS.10378

21. Deoxyribokinase, EC 2.7.1.15
   ADP + deoxyribose-5-phosphate ⇌ ATP + Thyminose  (cytosol)
   Genes: Annotated_BL225C.CDS.10373

Subsystem: Pentose phosphate pathway